Cardiolipin Biosynthesis CL(16:1(9Z)/18:1(9Z)/18:1(9Z)/18:1(9Z)) (SMP0098823, PW099846)

Organism: Drosophila melanogaster
Category: Metabolic

Summary:
Cardiolipin (CL) is an important component of the inner mitochondrial membrane where it constitutes about 20% of the total lipid composition. It is essential for the optimal function of numerous enzymes that are involved in mitochondrial energy metabolism (Wikipedia). Cardiolipin biosynthesis occurs mainly in the mitochondria, but there also exists an alternative synthesis route for CDP-diacylglycerol that takes place in the endoplasmic reticulum. This second route may supplement this pathway. All membrane-localized enzymes are coloured dark green in the image. First, dihydroxyacetone phosphate (or glycerone phosphate) from glycolysis is used by the cytosolic enzyme glycerol-3-phosphate dehydrogenase [NAD(+)] to synthesize sn-glycerol 3-phosphate. Second, the mitochondrial outer membrane enzyme glycerol-3-phosphate acyltransferase esterifies an acyl-group to the sn-1 position of sn-glycerol 3-phosphate to form 1-acyl-sn-glycerol 3-phosphate (lysophosphatidic acid or LPA). Third, the enzyme 1-acyl-sn-glycerol-3-phosphate acyltransferase converts LPA into phosphatidic acid (PA or 1,2-diacyl-sn-glycerol 3-phosphate) by esterifying an acyl-group to the sn-2 position of the glycerol backbone. PA is then transferred to the inner mitochondrial membrane to continue cardiolipin synthesis. Fourth, magnesium-dependent phosphatidate cytidylyltransferase catalyzes the conversion of PA into CDP-diacylglycerol. Fifth, CDP-diacylglycerol--glycerol-3-phosphate 3-phosphatidyltransferase synthesizes phosphatidylglycerophosphate (PGP). Sixth, phosphatidylglycerophosphatase and protein-tyrosine phosphatase dephosphorylates PGP to form phosphatidylglycerol (PG). Last, cardiolipin synthase catalyzes the synthesis of cardiolipin by transferring a phosphatidyl group from a second CDP-diacylglycerol to PG. It requires a divalent metal cation cofactor.

Reactions:
1. NADH + Dihydroxyacetone phosphate + Hydrogen Ion => NAD + Glycerol 3-phosphate; enzyme: Glycerol-3-phosphate dehydrogenase [NAD(+)], cytoplasmic (Gpdh)
2. Palmitoleyl-CoA + Glycerol 3-phosphate => Coenzyme A + LPA(16:1(9Z)/0:0); enzyme: BcDNA.GH07066 (mino)
3. LPA(16:1(9Z)/0:0) + Oleoyl-CoA => PA(16:1(9Z)/18:1(9Z)) + Coenzyme A; enzyme: 1-acyl-sn-glycerol-3-phosphate acyltransferase (Agpat1)
4. Transport: PA(16:1(9Z)/18:1(9Z)) [Mitochondrial Outer Membrane] => PA(16:1(9Z)/18:1(9Z)) [Mitochondrial Inner Membrane]
5. PA(16:1(9Z)/18:1(9Z)) + Cytidine triphosphate => Pyrophosphate + CDP-DG(16:1(9Z)/18:1(9Z)); enzyme: Phosphatidate cytidylyltransferase (CdsA-RA); EC 2.7.7.41
6. Glycerol 3-phosphate + CDP-DG(16:1(9Z)/18:1(9Z)) => Cytidine monophosphate + PGP(16:1(9Z)/18:1(9Z)); enzyme: CDP-diacylglycerol--glycerol-3-phosphate 3-phosphatidyltransferase (PL D); EC 2.7.8.5
7. Water + PGP(16:1(9Z)/18:1(9Z)) => PG(16:1(9Z)/18:1(9Z)) + Phosphate; enzyme: Phosphatidylglycerophosphatase and protein-tyrosine phosphatase 1 (PTPMT1)
8. CDP-DG(18:1(9Z)/18:1(9Z)) + PG(16:1(9Z)/18:1(9Z)) => Cytidine monophosphate + CL(16:1(9Z)/18:1(9Z)/18:1(9Z)/18:1(9Z)); enzyme: Probable cardiolipin synthase (CMP-forming) (CLS)

Linked pathways:
Glycolysis via Dihydroxyacetone phosphate

Proteins:
Phosphatidate cytidylyltransferase (CdsA-RA, B6IDT4); BcDNA.GH07066 (mino, Q9Y137); 1-acyl-sn-glycerol-3-phosphate acyltransferase (Agpat1, Q9VYJ4); Glycerol-3-phosphate dehydrogenase [NAD(+)], cytoplasmic (Gpdh, Q9VML0); CDP-diacylglycerol--glycerol-3-phosphate 3-phosphatidyltransferase (PL D, Q9VE36); Phosphatidylglycerophosphatase and protein-tyrosine phosphatase 1 (PTPMT1, Q9VCI6); Probable cardiolipin synthase (CMP-forming) (CLS, Q9VBN4)

Metabolites:
CDP-DG(16:1(9Z)/18:1(9Z)); CDP-DG(18:1(9Z)/18:1(9Z)); CL(16:1(9Z)/18:1(9Z)/18:1(9Z)/18:1(9Z)); Coenzyme A; Cytidine monophosphate; Cytidine triphosphate; Dihydroxyacetone phosphate; Glycerol 3-phosphate; Hydrogen Ion; LPA(16:1(9Z)/0:0); NAD; NADH; Oleoyl-CoA; PA(16:1(9Z)/18:1(9Z)); PG(16:1(9Z)/18:1(9Z)); PGP(16:1(9Z)/18:1(9Z)); Palmitoleyl-CoA; Phosphate; Pyrophosphate; Water